Valine, leucine, and isoleucine metabolism in Escherichia coli PA45
Subsystem of AGORA2 Escherichia coli PA45, a genome-scale metabolic model of Escherichia coli PA45, version 2.01. It holds 29 reactions and 28 genes.

1. acyl-CoA dehydrogenase (Isobutiryl-CoA) (ACOADH2), EC 1.3.8.1
   2 isobutyryl-CoA(4-) + O2 => 2 2-Methylprop-2-enoyl-CoA + 2 Water  (cytosol)
   Genes: BD57_RS23595
   MetaNetX MNXR428

2. dihydroxy-acid dehydratase (2,3-dihydroxy-3-methylbutanoate) (DHAD1), EC 4.2.1.9
   (R)-2,3-Dihydroxy-3-methylbutanoate => 3-methyl-2-oxobutanoate + Water  (cytosol)
   Genes: 1005511.3.4869.peg
   MetaNetX MNXR68691

3. 3-methyl-2-oxobutanoate synthase (3MOBS), EC 2.3.3.13, 4.1.3.12
   3-Carboxy-3-hydroxy-4-methylpentanoate + Coenzyme A + proton <=> 3-methyl-2-oxobutanoate + Acetyl-CoA + Water  (cytosol)
   Genes: 1005511.3.217.peg
   MetaNetX MNXR3135

4. Valine Transaminase (VALTA), EC 2.6.1.42, 2.6.1.6
   2-Oxoglutarate + L-valine <=> 3-methyl-2-oxobutanoate + L-glutamate  (cytosol)
   Genes: 1005511.3.4868_18.peg
   KEGG R01214; MetaNetX MNXR96230

5. Valine-pyruvate aminotransferase, reversible (VPAMTr), EC 2.6.1.66
   Pyruvate + L-valine <=> 3-methyl-2-oxobutanoate + L-alanine  (cytosol)
   Genes: 1005511.3.4616.peg
   MetaNetX MNXR5342

6. Isoleucine Transaminase (ILETA), EC 2.6.1.42
   2-Oxoglutarate + L-isoleucine <=> 3-methyl-2-oxopentanoate + L-glutamate  (cytosol)
   Genes: 1005511.3.4868_18.peg
   Rhea 24804; KEGG R02199; MetaNetX MNXR96228

7. 2-oxoisovalerate dehydrogenase (acylating; 3-methyl-2-oxopentanoate) (OIVD3), EC 1.2.1.25
   3-methyl-2-oxopentanoate + Coenzyme A + Nicotinamide adenine dinucleotide => 2-methylbutanoyl-CoA(4-) + Carbon dioxide + Nicotinamide adenine dinucleotide - reduced  (cytosol)
   MetaNetX MNXR79602

8. (S)-2-methylbutanoyl-CoA:oxygen 2,3-oxidoreductase (ACOAD20), EC 1.3.8.1
   2 2-methylbutanoyl-CoA(4-) + O2 => 2 2-methylcrotonoyl-CoA(4-) + 2 Water  (cytosol)
   Genes: BD57_RS23595
   MetaNetX MNXR79601

9. Leucine Transaminase (LEUTA), EC 2.6.1.42, 2.6.1.6, 2.6.1.67
   2-Oxoglutarate + L-leucine <=> 4-methyl-2-oxopentanoate + L-glutamate  (cytosol)
   Genes: 1005511.3.4868_18.peg
   Rhea 18324; KEGG R01090; MetaNetX MNXR96229

10. 2-oxoisovalerate dehydrogenase (acylating; 4-methyl-2-oxopentaoate) (OIVD1r), EC 1.2.1.25
   4-methyl-2-oxopentanoate + Coenzyme A + Nicotinamide adenine dinucleotide <=> Carbon dioxide + Isovaleryl-CoA + Nicotinamide adenine dinucleotide - reduced  (cytosol)
   MetaNetX MNXR3955

11. 3 hydroxyisobutyrate dehydrogenase (HIBD), EC 1.1.1.31
   3-hydroxy-2-methylpropanoate + Nicotinamide adenine dinucleotide => 2-methyl-3-oxopropanoate + proton + Nicotinamide adenine dinucleotide - reduced  (cytosol)
   Genes: BD57_RS02470 or BD57_RS09950
   MetaNetX MNXR2960

12. (2R,3S)-3-methylmalate:NAD+ oxidoreductase (IPMD2)
   D-erythro-3-Methylmalate + Nicotinamide adenine dinucleotide => 2-Oxobutanoate + Carbon dioxide + Nicotinamide adenine dinucleotide - reduced  (cytosol)
   Genes: 1005511.3.216.peg

13. (S)-2-Aceto-2-hydroxybutanoate pyruvate-lyase (carboxylating) (ACHBPL), EC 2.2.1.6
   2-Oxobutanoate + Hydroxy ethyl Thiamin diphosphate <=> (S)-2-Aceto-2-hydroxybutanoate + Thiamine diphosphate  (cytosol)
   Genes: 1005511.3.221_6.peg or 1005511.3.222_7.peg or 1005511.3.4772_7.peg or 1005511.3.4773_6.peg or 1005511.3.4866_6.peg or 1005511.3.4867_7.peg
   MetaNetX MNXR79679

14. (S)-2-Aceto-2-hydroxybutanoate isomerase (2AHBUTI), EC 1.1.1.86, 5.4.99.3
   (S)-2-Aceto-2-hydroxybutanoate <=> (R)-3-Hydroxy-3-methyl-2-oxopentanoate  (cytosol)
   Genes: BD57_RS02835
   MetaNetX MNXR76597

15. (R)-2,3-Dihydroxy-3-methylpentanoate:NADP+ oxidoreductase (23DHMPO), EC 1.1.1.86
   (R)-2,3-Dihydroxy-3-methylpentanoate + Nicotinamide adenine dinucleotide phosphate <=> (R)-3-Hydroxy-3-methyl-2-oxopentanoate + proton + Nicotinamide adenine dinucleotide phosphate - reduced  (cytosol)
   Genes: BD57_RS02835
   MetaNetX MNXR83171

16. ketol-acid reductoisomerase (2-Acetolactate) (KARA2), EC 1.1.1.86
   (S)-2-Aceto-2-hydroxybutanoate + proton + Nicotinamide adenine dinucleotide phosphate - reduced <=> (R)-2,3-Dihydroxy-3-methylpentanoate + Nicotinamide adenine dinucleotide phosphate  (cytosol)
   Genes: 1005511.3.4872.peg

17. Dihydroxy-acid dehydratase (2,3-dihydroxy-3-methylpentanoate) (DHAD2), EC 4.2.1.9
   (R)-2,3-Dihydroxy-3-methylpentanoate => 3-methyl-2-oxopentanoate + Water  (cytosol)
   Genes: 1005511.3.4869.peg
   MetaNetX MNXR79704

18. pyruvatethiamin diphosphate acetaldehydetransferase (ACLS_a), EC 2.2.1.6
   proton + Pyruvate + Thiamine diphosphate => Carbon dioxide + Hydroxy ethyl Thiamin diphosphate  (cytosol)
   Genes: ((BD57_RS02860 or BD57_RS03300 or BD57_RS24430) and (BD57_RS03295 or BD57_RS02865 or BD57_RS24435)) or BD57_RS24270
   MetaNetX MNXR73600

19. 2-Acetolactate pyruvate-lyase (carboxylating) (ACLS_b), EC 2.2.1.6
   (S)-2-Acetolactate + Thiamine diphosphate <=> Hydroxy ethyl Thiamin diphosphate + Pyruvate  (cytosol)
   Genes: 1005511.3.221_6.peg or 1005511.3.222_7.peg or 1005511.3.4772_7.peg or 1005511.3.4773_6.peg or 1005511.3.4866_6.peg or 1005511.3.4867_7.peg
   MetaNetX MNXR70454

20. Lipoamide synthase (LPAMS), EC 1.2.4.1
   S-Acetyldihydrolipoamide + Thiamine diphosphate => Hydroxy ethyl Thiamin diphosphate + lipoamide  (cytosol)
   Genes: BD57_RS24270
   MetaNetX MNXR79609

21. 3-isopropylmalate dehydrogenase (EC 1.1.1.85) (IPMDr)
   3-Carboxy-2-hydroxy-4-methylpentanoate + Nicotinamide adenine dinucleotide <=> 3-Carboxy-4-methyl-2-oxopentanoate + proton + Nicotinamide adenine dinucleotide - reduced  (cytosol)
   Genes: 1005511.3.216.peg
   MetaNetX MNXR3132

22. 2-Oxo-4-methyl-3-carboxypentanoate decarboxylation (OMCDC), EC 1.1.1.85
   3-Carboxy-4-methyl-2-oxopentanoate + proton => 4-methyl-2-oxopentanoate + Carbon dioxide  (cytosol)
   MetaNetX MNXR3962

23. 3-isopropylmalate dehydratase (IPPMIa), EC 4.2.1.33
   3-Carboxy-2-hydroxy-4-methylpentanoate <=> 2-Isopropylmaleate + Water  (cytosol)
   Genes: 1005511.3.214_16.peg or 1005511.3.215_15.peg
   MetaNetX MNXR3134

24. 2-isopropylmalate hydratase (IPPMIb), EC 4.2.1.33
   2-Isopropylmaleate + Water <=> 3-Carboxy-3-hydroxy-4-methylpentanoate  (cytosol)
   Genes: 1005511.3.214_16.peg or 1005511.3.215_15.peg
   MetaNetX MNXR3133

25. ketol-acid reductoisomerase (2,3-dihydroxy-3-methylbutanoate) (KARA1), EC 1.1.1.86
   (R)-2,3-Dihydroxy-3-methylbutanoate + Nicotinamide adenine dinucleotide phosphate <=> (S)-2-Acetolactate + proton + Nicotinamide adenine dinucleotide phosphate - reduced  (cytosol)
   Genes: 1005511.3.4872.peg
   MetaNetX MNXR69294

26. (S)-2-Acetolactate isomerase (ALACI), EC 5.4.99.3, 1.1.1.86
   (S)-2-Acetolactate <=> 2-Oxo-3-hydroxyisovalerate  (cytosol)
   Genes: 1005511.3.4872.peg
   MetaNetX MNXR74397

27. ketol-acid reductoisomerase (2,3-dihydroxy-3-methylbutanoate) (KARA3), EC 1.1.1.86
   (R)-2,3-Dihydroxy-3-methylbutanoate + Nicotinamide adenine dinucleotide phosphate <=> 2-Oxo-3-hydroxyisovalerate + proton + Nicotinamide adenine dinucleotide phosphate - reduced  (cytosol)
   Genes: 1005511.3.4872.peg
   MetaNetX MNXR74267

28. 2-Methylacetyl-CoA thiolase (MACCOAT), EC 2.3.1.16
   2-methylacetoacetyl-CoA(4-) + Coenzyme A => Acetyl-CoA + Propanoyl-CoA  (cytosol)
   Genes: BD57_RS09945 or BD57_RS02475
   MetaNetX MNXR342

29. Methylmalonyl Coenzyme A Decarboxylase (MMCD), EC 4.1.1.9
   proton + (S)-methylmalonyl-CoA(5-) => Carbon dioxide + Propanoyl-CoA  (cytosol)
   Genes: BD57_RS07230
   MetaNetX MNXR74464

Genes: BD57_RS02835, 1005511.3.217.peg, 1005511.3.221_6.peg, 1005511.3.222_7.peg, 1005511.3.4772_7.peg, 1005511.3.4773_6.peg, 1005511.3.4866_6.peg, 1005511.3.4867_7.peg, BD57_RS02860, BD57_RS03300, BD57_RS24430, BD57_RS03295, BD57_RS02865, BD57_RS24435, BD57_RS24270, BD57_RS23595, 1005511.3.4872.peg, 1005511.3.4869.peg, BD57_RS02470, BD57_RS09950, 1005511.3.4868_18.peg, 1005511.3.216.peg, 1005511.3.214_16.peg, 1005511.3.215_15.peg, BD57_RS09945, BD57_RS02475, BD57_RS07230, 1005511.3.4616.peg